One subsystem of AGORA2 Escherichia coli STEC B2F1, a genome-scale metabolic model of Escherichia coli STEC B2F1, version 2.01: 14 reactions and 13 genes.

- D-Erythrose 4-phosphate + Water + Nicotinamide adenine dinucleotide <=> 4-Phospho-D-erythronate + 2 proton + Nicotinamide adenine dinucleotide - reduced in the cytosol. Erythrose 4-phosphate dehydrogenase (EC 1.2.1.72), encoded by 754084.3.1320.peg.
- 4-Phospho-D-erythronate + Nicotinamide adenine dinucleotide <=> proton + Nicotinamide adenine dinucleotide - reduced + 2-Oxo-3-hydroxy-4-phosphobutanoate in the cytosol. Erythronate 4-phosphate (4per) dehydrogenase (EC 1.1.1.290), encoded by 754084.3.2424_3.peg.
- L-glutamate + 2-Oxo-3-hydroxy-4-phosphobutanoate <=> 2-Oxoglutarate + O-Phospho-4-hydroxy-L-threonine in the cytosol. O-Phospho-4-hydroxy-L-threonine:2-oxoglutarate aminotransferase (EC 2.6.1.52), encoded by 754084.3.796.peg.
- Water + O-Phospho-4-hydroxy-L-threonine => 4-Hydroxy-L-threonine + hydrogenphosphate in the cytosol. 4-Hydroxy-L-threonine synthase (EC 4.2.3.1), encoded by BC34_RS00895.
- Nicotinamide adenine dinucleotide + O-Phospho-4-hydroxy-L-threonine <=> 2-Amino-3-oxo-4-phosphonooxybutyrate + proton + Nicotinamide adenine dinucleotide - reduced in the cytosol. NAD-dependent threonine 4-phosphate dehydrogenase (EC 1.1.1.262), encoded by 754084.3.4696_6.peg.
- 2-Amino-3-oxo-4-phosphonooxybutyrate + proton => 3-Amino-2-oxopropyl phosphate + Carbon dioxide in the cytosol. 4-hydroxythreonine-4-phosphate dehydrogenase (EC 1.1.1.262), no gene assigned.
- 3-Amino-2-oxopropyl phosphate + 1-deoxy-D-xylulose 5-phosphate => 2 Water + proton + Pyridoxine 5-phosphate + hydrogenphosphate in the cytosol. pyridoxine 5-phosphate synthase (EC 2.6.99.2), encoded by 754084.3.2658.peg.
- O2 + Pyridoxine 5-phosphate => Hydrogen peroxide + Pyridoxal 5-phosphate in the cytosol. Pyridoxine 5-Phosphate Oxidase (EC 1.4.3.5), encoded by 754084.3.1696.peg.
- Water + Pyridoxal 5-phosphate => hydrogenphosphate + Pyridoxal in the cytosol. Pyridoxal 5-Phosphate Phosphatase (EC 3.1.3.74), encoded by 754084.3.647_16.peg.
- ATP + Pyridoxal => ADP + proton + Pyridoxal 5-phosphate in the cytosol. Pyridoxal Kinase (EC 2.7.1.35), encoded by 754084.3.1694_11.peg or 754084.3.2508_11.peg.
- Nicotinamide adenine dinucleotide + Pyridoxine 5-phosphate => proton + Nicotinamide adenine dinucleotide - reduced + Pyridoxal 5-phosphate in the cytosol. pyridoxine 5-phosphate oxidase (anaerboic (EC 1.4.3.5), no gene assigned.
- ATP + Pyridoxamine => ADP + proton + Pyridoxamine 5-phosphate in the cytosol. Pyridoxamine Kinase (EC 2.7.1.35), encoded by BC34_RS10920 or BC34_RS14735.
- Water + O2 + Pyridoxamine 5-phosphate => Hydrogen peroxide + Ammonium + Pyridoxal 5-phosphate in the cytosol. Pyridoxamine 5-Phosphate Oxidase (EC 1.4.3.5), encoded by BC34_RS14725.
- ATP + Pyridoxine => ADP + proton + Pyridoxine 5-phosphate in the cytosol. Pyridoxine Kinase (EC 2.7.1.35), encoded by BC34_RS10920 or BC34_RS14735.

Subsystem: Vitamin B6 metabolism